Oryza_sativa_SEED_model (dengxiao01/model_contorl): One carbon pool by folate
Organism: Oryza sativa
14 reactions and 12 genes.
The model file names no subsystems; reactions are grouped by the subsystem or pathway that their identifiers have in BiGG, VMH, KEGG or MetaCyc, so a group may be only a fragment of its pathway.

reaction | equation | compartment | EC | gene rule | PMID
5,6,7,8-Tetrahydrofolate:NADP+ oxidoreductase | NADP + Tetrahydrofolate <=> NADPH + H+ + Dihydrofolate | cytosol_0 | 1.5.1.3 | LOC_Os12g26060.1 or LOC_Os11g29390.1 | -
5,6,7,8-Tetrahydrofolate:NADP+ oxidoreductase | NADP + Tetrahydrofolate <=> NADPH + H+ + Dihydrofolate | mitochondria_0 | 1.5.1.3 | LOC_Os12g26060.1 or LOC_Os11g29390.1 | -
Formate:tetrahydrofolate ligase (ADP-forming) | ATP + Formate + Tetrahydrofolate <=> ADP + Phosphate + 10-Formyltetrahydrofolate | cytosol_0 | 6.3.4.3 | LOC_Os09g27420.1 | -
5,10-Methenyltetrahydrofolate 5-hydrolase(decyclizing) | H2O + 5-10-Methenyltetrahydrofolate <=> H+ + 10-Formyltetrahydrofolate | cytosol_0 | 3.5.4.9 | LOC_Os09g15810.1 or LOC_Os02g02850.1 or LOC_Os05g05830.1 | -
5,10-methylenetetrahydrofolate:NADP+ oxidoreductase | NADP + 5-10-Methylenetetrahydrofolate <=> NADPH + 5-10-Methenyltetrahydrofolate | stroma_0 | 1.5.1.5 | LOC_Os09g15810.1 or LOC_Os02g02850.1 or LOC_Os05g05830.1 | -
5,10-Methenyltetrahydrofolate 5-hydrolase(decyclizing) | H2O + 5-10-Methenyltetrahydrofolate <=> H+ + 10-Formyltetrahydrofolate | stroma_0 | 3.5.4.9 | LOC_Os09g15810.1 or LOC_Os02g02850.1 or LOC_Os05g05830.1 | -
S Aminomethyldihydrolipoylprotein 6S tetrahydrofolate aminomethyltransferase ammonia forming d0 | H2O + 5-10-Methenyltetrahydrofolate <=> H+ + 5-Formyltetrahydrofolate | stroma_0 | 2.1.2.10 | LOC_Os12g22030.1 or LOC_Os05g35440.1 or LOC_Os11g26860.1 or LOC_Os01g65410.1 or LOC_Os03g52840.1 | -
5,10-methylenetetrahydrofolate:NADP+ oxidoreductase | NADP + 5-10-Methylenetetrahydrofolate <=> NADPH + 5-10-Methenyltetrahydrofolate | mitochondria_0 | 1.5.1.5 | LOC_Os09g15810.1 or LOC_Os02g02850.1 or LOC_Os05g05830.1 | -
5,10-Methenyltetrahydrofolate 5-hydrolase(decyclizing) | H2O + 5-10-Methenyltetrahydrofolate <=> H+ + 10-Formyltetrahydrofolate | mitochondria_0 | 3.5.4.9 | LOC_Os09g15810.1 or LOC_Os02g02850.1 or LOC_Os05g05830.1 | -
S Aminomethyldihydrolipoylprotein 6S tetrahydrofolate aminomethyltransferase ammonia forming m0 | H2O + 5-10-Methenyltetrahydrofolate <=> H+ + 5-Formyltetrahydrofolate | mitochondria_0 | 2.1.2.10 | LOC_Os12g22030.1 or LOC_Os05g35440.1 or LOC_Os11g26860.1 or LOC_Os01g65410.1 or LOC_Os03g52840.1 | -
5-Formyltetrahydrofolate cyclo-ligase (ADP-forming) | ATP + 5-Formyltetrahydrofolate => ADP + Phosphate + 5-10-Methenyltetrahydrofolate | mitochondria_0 | 6.3.3.2 | unknown gene | -
5-methyltetrahydrofolate:NAD+ oxidoreductase | NAD + 5-Methyltetrahydrofolate <=> NADH + H+ + 5-10-Methylenetetrahydrofolate | cytosol_0 | 1.5.1.20 | LOC_Os03g60090.1 | -
5,10-methylenetetrahydrofolate:NADP+ oxidoreductase | NADP + 5-10-Methylenetetrahydrofolate <=> NADPH + 5-10-Methenyltetrahydrofolate | cytosol_0 | 1.5.1.5 | LOC_Os09g15810.1 or LOC_Os02g02850.1 or LOC_Os05g05830.1 | -
S Aminomethyldihydrolipoylprotein 6S tetrahydrofolate aminomethyltransferase ammonia forming | H2O + 5-10-Methenyltetrahydrofolate <=> H+ + 5-Formyltetrahydrofolate | cytosol_0 | 2.1.2.10 | LOC_Os12g22030.1 or LOC_Os05g35440.1 or LOC_Os11g26860.1 or LOC_Os01g65410.1 or LOC_Os03g52840.1 | -

Genes: LOC_Os12g26060.1, LOC_Os11g29390.1, LOC_Os09g27420.1, LOC_Os09g15810.1, LOC_Os02g02850.1, LOC_Os05g05830.1, LOC_Os12g22030.1, LOC_Os05g35440.1, LOC_Os11g26860.1, LOC_Os01g65410.1, LOC_Os03g52840.1, LOC_Os03g60090.1